One subsystem of output_orthofinder_from_CFT073 (PaulineGHG/aucomana), a genome-scale metabolic model of an organism or community that the file does not name: 3 reactions and 18 genes.

reaction | equation | compartment | EC | gene rule | PMID
Probable inorganic polyphosphate/ATP-NAD kinase | NAD+ + ATP → H+ + NADP+ + ADP | cytosol | - | EC042_2814 | -
NADH dehydrogenase I | 5 H+ [cytosol] + a ubiquinone [cytosol] + NADH [cytosol] ⇌ 4 H+ [extracellular] + NAD+ [cytosol] + an ubiquinol [cytosol] | several | - | (EC042_2519) or (EC042_2521) or (EC042_2522) or (EC042_1179) or (EC042_2526) or (EC042_2520) or (EC042_2527) or (EC042_2518) or (EC042_2525) or (EC042_2528) or (EC042_2517) or (EC042_2523) or (EC042_2529) or (EC042_2524) | -
NAD(P) transhydrogenase | NAD+ + NADPH ⇌ NADP+ + NADH | cytosol | - | (EC042_4337) or (EC042_1770) or (EC042_1771) | -

Genes: EC042_2814, EC042_2519, EC042_2521, EC042_2522, EC042_1179, EC042_2526, EC042_2520, EC042_2527, EC042_2518, EC042_2525, EC042_2528, EC042_2517, EC042_2523, EC042_2529, EC042_2524, EC042_4337, EC042_1770, EC042_1771

Subsystem: NAD(P)/NADPH interconversion